Amino sugar and nucleotide sugar metabolism in Saccharomyces cerevisiae S288C
Subsystem of GECKO model of The Consensus Genome-Scale Metabolic Model of Yeast (SchubertP/DeleteriousGenes), a genome-scale metabolic model of Saccharomyces cerevisiae S288C. It holds 27 reactions and 13 genes.

reaction | equation | compartment | EC | gene rule | PMID
ACGAM6PS: N-acetylglucosamine-6-phosphate synthase | acetyl-CoA + alpha-D-glucosamine 6-phosphate + 0.562736 Glucosamine 6-phosphate N-acetyltransferase -> CoA + H+ + N-acetyl-D-glucosamine 6-phosphate | cytoplasm | 2.3.1.4 | GNA1 | 9867860
r_0882: phosphoacetylglucosamine mutase | N-acetyl-D-glucosamine 6-phosphate + 0.697312 Phosphoacetylglucosamine mutase -> N-acetyl-alpha-D-glucosamine 1-phosphate | cytoplasm | 5.4.2.3 | PCM1 | 8174553
r_1069: UDP-N-acetylglucosamine diphosphorylase | H+ + N-acetyl-alpha-D-glucosamine 1-phosphate + UTP + 1.52761 UDP-N-acetylglucosamine pyrophosphorylase -> diphosphate + UDP-N-acetyl-alpha-D-glucosamine | cytoplasm | 2.7.7.23 | QRI1 | 16408321
r_0272_iso1: chitin synthase (iso1) | UDP-N-acetyl-alpha-D-glucosamine + 9.36393 Chitin synthase 3 -> chitin + H+ + UDP | cytoplasm | 2.4.1.16 | CHS3 | 16408321
r_0271_iso1: chitin deacetylase (iso1) | chitin [cytoplasm] + H2O [cytoplasm] + 0.269169 Chitin deacetylase 1 [cytoplasm] -> acetate [cytoplasm] + chitosan [cell envelope] + H+ [cytoplasm] | several | 3.5.1.41 | CDA1 | -
r_0271_iso2: chitin deacetylase (iso2) | chitin [cytoplasm] + H2O [cytoplasm] + 0.277335 Chitin deacetylase 2 [cytoplasm] -> acetate [cytoplasm] + chitosan [cell envelope] + H+ [cytoplasm] | several | 3.5.1.41 | CDA2 | -
r_4331_iso1: [1,4-(N-Acetyl-beta-D-glucosaminyl)]n glycanohydrolase (iso1) | chitin + H2O + 2.70842 Sporulation-specific chitinase 2 -> N-Acetyl-D-glucosamine | cytoplasm | 3.2.1.14 | CTS2 | -
r_4331_iso1_REV: [1,4-(N-Acetyl-beta-D-glucosaminyl)]n glycanohydrolase (iso1) (rev) | N-Acetyl-D-glucosamine + 2.70842 Sporulation-specific chitinase 2 -> chitin + H2O | cytoplasm | 3.2.1.14 | CTS2 | -
r_4331_iso2: [1,4-(N-Acetyl-beta-D-glucosaminyl)]n glycanohydrolase (iso2) | chitin + H2O + 1.81101 Endochitinase -> N-Acetyl-D-glucosamine | cytoplasm | 3.2.1.14 | CTS1 | -
r_4331_iso2_REV: [1,4-(N-Acetyl-beta-D-glucosaminyl)]n glycanohydrolase (iso2) (rev) | N-Acetyl-D-glucosamine + 1.81101 Endochitinase -> chitin + H2O | cytoplasm | 3.2.1.14 | CTS1 | -
r_0272_iso2: chitin synthase (iso2) | UDP-N-acetyl-alpha-D-glucosamine + 7.79 Chitin synthase 2 -> chitin + H+ + UDP | cytoplasm | 2.4.1.16 | CHS2 | 16408321
r_0272_iso3: chitin synthase (iso3) | UDP-N-acetyl-alpha-D-glucosamine + 8.03422 Chitin synthase 1 -> chitin + H+ + UDP | cytoplasm | 2.4.1.16 | CHS1 | 16408321
r_1069_REV: UDP-N-acetylglucosamine diphosphorylase (rev) | diphosphate + UDP-N-acetyl-alpha-D-glucosamine + 1.52761 UDP-N-acetylglucosamine pyrophosphorylase -> H+ + N-acetyl-alpha-D-glucosamine 1-phosphate + UTP | cytoplasm | 2.7.7.23 | QRI1 | 16408321
r_0882_REV: phosphoacetylglucosamine mutase (rev) | N-acetyl-alpha-D-glucosamine 1-phosphate + 0.697312 Phosphoacetylglucosamine mutase -> N-acetyl-D-glucosamine 6-phosphate | cytoplasm | 5.4.2.3 | PCM1 | 8174553
G6PDA: glucosamine-6-phosphate deaminase | alpha-D-glucosamine 6-phosphate + H2O -> ammonium + D-fructose 6-phosphate | cytoplasm | 3.5.99.6 | - | 369615
PGAMT: phosphoglucosamine mutase | alpha-D-glucosamine 1-phosphate + 0.354812 Phosphoacetylglucosamine mutase -> alpha-D-glucosamine 6-phosphate | cytoplasm | 5.4.2.3 | PCM1 | 8174553
PGAMT_REV: phosphoglucosamine mutase (rev) | alpha-D-glucosamine 6-phosphate + 0.354812 Phosphoacetylglucosamine mutase -> alpha-D-glucosamine 1-phosphate | cytoplasm | 5.4.2.3 | PCM1 | 8174553
FCYTOB5OXR_m_iso1: NADH-cytochrome b5 reductase 1 (EC 1.6.2.2) (Microsomal cytochrome b reductase) (P35) (iso1) | NADH + 2 ferricytochrome b5 + 0.20724 NADH-cytochrome b5 reductase 1 -> H+ + NAD + 2 ferrocytochrome b5 | mitochondrion | 1.6.2.2 | CBR1 | -
FCYTOB5OXR_m_iso1_REV: NADH-cytochrome b5 reductase 1 (EC 1.6.2.2) (Microsomal cytochrome b reductase) (P35) (iso1) (rev) | H+ + NAD + 2 ferrocytochrome b5 + 0.20724 NADH-cytochrome b5 reductase 1 -> NADH + 2 ferricytochrome b5 | mitochondrion | 1.6.2.2 | CBR1 | -
FCYTOB5OXR_m_iso2: NADH-cytochrome b5 reductase 1 (EC 1.6.2.2) (Microsomal cytochrome b reductase) (P35) (iso2) | NADH + 2 ferricytochrome b5 + 0.191767 NADH-cytochrome b5 reductase 2 -> H+ + NAD + 2 ferrocytochrome b5 | mitochondrion | 1.6.2.2 | MCR1 | -
FCYTOB5OXR_m_iso2_REV: NADH-cytochrome b5 reductase 1 (EC 1.6.2.2) (Microsomal cytochrome b reductase) (P35) (iso2) (rev) | H+ + NAD + 2 ferrocytochrome b5 + 0.191767 NADH-cytochrome b5 reductase 2 -> NADH + 2 ferricytochrome b5 | mitochondrion | 1.6.2.2 | MCR1 | -
FCYTOB5OXR_m_iso3: NADH-cytochrome b5 reductase 1 (EC 1.6.2.2) (Microsomal cytochrome b reductase) (P35) (iso3) | NADH + 2 ferricytochrome b5 + 0.22682 Plasma membrane-associated coenzyme Q6 reductase PGA3 -> H+ + NAD + 2 ferrocytochrome b5 | mitochondrion | 1.6.2.2 | PGA3 | -
FCYTOB5OXR_m_iso3_REV: NADH-cytochrome b5 reductase 1 (EC 1.6.2.2) (Microsomal cytochrome b reductase) (P35) (iso3) (rev) | H+ + NAD + 2 ferrocytochrome b5 + 0.22682 Plasma membrane-associated coenzyme Q6 reductase PGA3 -> NADH + 2 ferricytochrome b5 | mitochondrion | 1.6.2.2 | PGA3 | -
r_4196_iso1: NADH:ferricytochrome-b5 oxidoreductase (iso1) | NADH [endoplasmic reticulum membrane] + 2 ferricytochrome b5 [endoplasmic reticulum membrane] + 0.20724 NADH-cytochrome b5 reductase 1 [mitochondrion] -> H+ [endoplasmic reticulum membrane] + NAD [endoplasmic reticulum membrane] + 2 ferrocytochrome b5 [endoplasmic reticulum membrane] | several | 1.6.2.2 | CBR1 | -
r_4196_iso1_REV: NADH:ferricytochrome-b5 oxidoreductase (iso1) (rev) | H+ [endoplasmic reticulum membrane] + NAD [endoplasmic reticulum membrane] + 2 ferrocytochrome b5 [endoplasmic reticulum membrane] + 0.20724 NADH-cytochrome b5 reductase 1 [mitochondrion] -> NADH [endoplasmic reticulum membrane] + 2 ferricytochrome b5 [endoplasmic reticulum membrane] | several | 1.6.2.2 | CBR1 | -
r_4196_iso2: NADH:ferricytochrome-b5 oxidoreductase (iso2) | NADH [endoplasmic reticulum membrane] + 2 ferricytochrome b5 [endoplasmic reticulum membrane] + 0.22682 Plasma membrane-associated coenzyme Q6 reductase PGA3 [mitochondrion] -> H+ [endoplasmic reticulum membrane] + NAD [endoplasmic reticulum membrane] + 2 ferrocytochrome b5 [endoplasmic reticulum membrane] | several | 1.6.2.2 | PGA3 | -
r_4196_iso2_REV: NADH:ferricytochrome-b5 oxidoreductase (iso2) (rev) | H+ [endoplasmic reticulum membrane] + NAD [endoplasmic reticulum membrane] + 2 ferrocytochrome b5 [endoplasmic reticulum membrane] + 0.22682 Plasma membrane-associated coenzyme Q6 reductase PGA3 [mitochondrion] -> NADH [endoplasmic reticulum membrane] + 2 ferricytochrome b5 [endoplasmic reticulum membrane] | several | 1.6.2.2 | PGA3 | -

Genes: GNA1, PCM1, QRI1, CBR1, MCR1, PGA3, CDA1, CDA2, CHS3, CHS2, CHS1, CTS2, CTS1